Stanieria-Cyanosphaera (paromita98/RECONSTRUCTION-OF-GENOME-SCALE-METABOLIC-MODEL): detoxification of reactive carbonyls in chloroplasts
Organism: Stanieria cyanosphaera
29 reactions and 3 genes.

- NADP + Ethanol ⇌ H+ + NADPH + Acetaldehyde in the cytosol. Ethanol:NADP+ oxidoreductase (EC 1.1.1.2), encoded by NC_019748_1_3754520_3757081.
- NAD + Glycerol ⇌ H+ + NADH + D-Glyceraldehyde in the cytosol. Glycerol:NAD+ oxidoreductase (EC 1.1.1.1), encoded by NC_019748_1_3754520_3757081 or NC_019748_1_3991164_3990058 or NC_019748_1_95174_94347.
- NADP + Glycerol ⇌ H+ + NADPH + D-Glyceraldehyde in the cytosol. Glycerol:NADP+ oxidoreductase (EC 1.1.1.2), encoded by NC_019748_1_3754520_3757081 or NC_019748_1_95174_94347.
- NADP + Xylitol ⇌ H+ + NADPH + Xylose in the cytosol. Xylitol:NADP+ oxidoreductase (EC 1.1.1.21, 1.1.1.139), encoded by NC_019748_1_95174_94347.
- NAD + L-Lyxitol ⇌ H+ + NADH + L-Arabinose in the cytosol. L-Arabitol:NAD+ 1-oxidoreductase (EC 1.1.1.21, 1.1.1.139), encoded by NC_019748_1_95174_94347.
- NADP + L-Lyxitol ⇌ H+ + NADPH + L-Arabinose in the cytosol. L-Arabitol:NADP+ 1-oxidoreductase (EC 1.1.1.21, 1.1.1.139), encoded by NC_019748_1_95174_94347.
- NADP + Sorbitol ⇌ H+ + D-Glucose + NADPH in the cytosol. D-Glucitol:NADP+ 1-oxidoreductase (EC 1.1.1.21, 1.1.1.139), encoded by NC_019748_1_95174_94347.
- NADP + 1,2-Propanediol ⇌ H+ + NADPH + Lactaldehyde in the cytosol. Propane-1,2-diol:NAD+ 1-oxidoreductase (EC 1.1.1.21, 1.1.1.139), encoded by NC_019748_1_95174_94347.
- NAD + Lactaldehyde ⇌ H+ + NADH + 2-Oxopropanal in the cytosol. Lactaldehyde:NAD+ 1-oxidoreductase (EC 1.1.1.21, 1.1.1.139), encoded by NC_019748_1_95174_94347.
- NAD + D-Lactaldehyde ⇌ H+ + NADH + 2-Oxopropanal in the cytosol. (R)-Lactaldehyde:NAD+ oxidoreductase (EC 1.1.1.21, 1.1.1.139), no gene assigned.
- NAD + L-Lactaldehyde ⇌ H+ + NADH + 2-Oxopropanal in the cytosol. Lactaldehyde:NAD+ 1-oxidoreductase (EC 1.1.1.21, 1.1.1.139), encoded by NC_019748_1_95174_94347.
- NADP + Tryptophol ⇌ H+ + NADPH + Indoleacetaldehyde in the cytosol. indole-3-ethanol:NADP+ oxidoreductase (EC 1.1.1.2), encoded by NC_019748_1_3754520_3757081.
- NADP + 6-Hydroxyhexanoate ⇌ H+ + NADPH + 6-Oxohexanoate in the cytosol. 6-Hydroxyhexanoate:NADP+ oxidoreductase (EC 1.1.1.2), encoded by NC_019748_1_3754520_3757081.
- NAD + Alditol ⇌ H+ + NADH + Aldose in the cytosol. Alditol:NAD+ 1-oxidoreductase (EC 1.1.1.21, 1.1.1.139), encoded by NC_019748_1_95174_94347.
- NADP + Alditol ⇌ H+ + NADPH + Aldose in the cytosol. Alditol:NADP+ 1-oxidoreductase (EC 1.1.1.21, 1.1.1.139), encoded by NC_019748_1_95174_94347.
- H+ + NADH + Galactose ⇌ NAD + Dulcose in the cytosol. galactitol:NAD+ 1-oxidoreductase (EC 1.1.1.21, 1.1.1.139), encoded by NC_019748_1_95174_94347.
- H+ + NADPH + Galactose ⇌ NADP + Dulcose in the cytosol. galactitol:NADP+ 1-oxidoreductase (EC 1.1.1.21, 1.1.1.139), encoded by NC_019748_1_95174_94347.
- H+ + NADH + beta D-Galactose ⇌ NAD + Dulcose in the cytosol. galactitol:NAD+ 1-oxidoreductase (EC 1.1.1.21, 1.1.1.139), encoded by NC_019748_1_95174_94347.
- H+ + NADH + alpha-D-Galactose ⇌ NAD + Dulcose in the cytosol. galactitol:NAD+ 1-oxidoreductase (EC 1.1.1.21, 1.1.1.139), encoded by NC_019748_1_95174_94347.
- H+ + NADPH + beta D-Galactose ⇌ NADP + Dulcose in the cytosol. galactitol:NADP+ 1-oxidoreductase (EC 1.1.1.21, 1.1.1.139), encoded by NC_019748_1_95174_94347.
- H+ + NADPH + alpha-D-Galactose ⇌ NADP + Dulcose in the cytosol. galactitol:NADP+ 1-oxidoreductase (EC 1.1.1.21, 1.1.1.139), encoded by NC_019748_1_95174_94347.
- NADP + Xylitol ⇌ H+ + NADPH + alpha-D-Xylose in the cytosol. xylitol:NADP+ oxidoreductase (EC 1.1.1.21, 1.1.1.139), encoded by NC_019748_1_95174_94347.
- NADP + Xylitol ⇌ H+ + NADPH + beta-D-Xylose in the cytosol. xylitol:NADP+ oxidoreductase (EC 1.1.1.21, 1.1.1.139), encoded by NC_019748_1_95174_94347.
- NAD + L-Lyxitol ⇌ H+ + NADH + beta-L-Arabinose in the cytosol. L-Arabitol:NAD+ 1-oxidoreductase (EC 1.1.1.21, 1.1.1.139), encoded by NC_019748_1_95174_94347.
- NADP + L-Lyxitol ⇌ H+ + NADPH + beta-L-Arabinose in the cytosol. L-Arabitol:NADP+ 1-oxidoreductase (EC 1.1.1.21, 1.1.1.139), encoded by NC_019748_1_95174_94347.
- NAD + L-Lyxitol ⇌ H+ + NADH + alpha-L-Arabinose in the cytosol. L-Arabitol:NAD+ 1-oxidoreductase (EC 1.1.1.21, 1.1.1.139), encoded by NC_019748_1_95174_94347.
- NADP + L-Lyxitol ⇌ H+ + NADPH + alpha-L-Arabinose in the cytosol. L-Arabitol:NADP+ 1-oxidoreductase (EC 1.1.1.21, 1.1.1.139), encoded by NC_019748_1_95174_94347.
- NADP + (2S)-propane-1,2-diol ⇌ H+ + NADPH + L-Lactaldehyde in the cytosol. Propane-1,2-diol:NAD+ 1-oxidoreductase (EC 1.1.1.21, 1.1.1.139), encoded by NC_019748_1_95174_94347.
- NADP + (R)-1,2-Propanediol ⇌ H+ + NADPH + D-Lactaldehyde in the cytosol. Propane-1,2-diol:NAD+ 1-oxidoreductase (EC 1.1.1.21, 1.1.1.139), encoded by NC_019748_1_95174_94347.

Genes: NC_019748_1_3754520_3757081, NC_019748_1_3991164_3990058, NC_019748_1_95174_94347